Zea_mays_SEED_model (pascalschlaepferprivate/fba_model_tests): Pyrimidine metabolism
Organism: an organism or community that the file does not name
59 reactions.
The model file names no subsystems; reactions are grouped by the subsystem or pathway that their identifiers have in BiGG, VMH, KEGG or MetaCyc, so a group may be only a fragment of its pathway.

1. UDP phosphohydrolase (rxn00116_c0), EC 3.6.1.5, 3.6.1.6
   H2O + UDP => Phosphate + 2 H+ + UMP  (cytosol_0)
   Genes: unknown gene

2. ATP UMP phosphotransferase (rxn00119_c0), EC 2.7.4.14, 2.7.4.22, 2.7.4.4
   ATP + H+ + UMP <=> ADP + UDP  (cytosol_0)
   Genes: unknown gene

3. Uridine 5'-monophosphate phosphohydrolase (rxn00708_c0), EC 3.1.3.5
   H2O + UMP <=> Phosphate + Uridine  (cytosol_0)
   Genes: unknown gene

4. Uridine ribohydrolase (rxn15118_c0), EC 3.2.2.3
   H2O + Uridine <=> Uracil + beta-D-Ribofuranose  (cytosol_0)
   Genes: unknown gene

5. UDP phosphohydrolase g0 (rxn00116_g0), EC 3.6.1.5, 3.6.1.6
   H2O + UDP => Phosphate + 2 H+ + UMP  (Golgi_0)
   Genes: unknown gene

6. ATP UDP phosphotransferase (rxn00117_c0), EC 2.7.4.6
   ATP + UDP <=> ADP + UTP  (cytosol_0)
   Genes: unknown gene

7. UTP phosphohydrolase (rxn00120_c0), EC 3.6.1.15, 3.6.1.39, 3.6.1.5
   H2O + UTP => Phosphate + UDP + H+  (cytosol_0)
   Genes: unknown gene

8. UTP L glutamine amido ligase ADP forming (rxn00412_c0), EC 6.3.4.2
   H2O + ATP + L-Glutamine + UTP => ADP + Phosphate + L-Glutamate + CTP + 2 H+  (cytosol_0)
   Genes: unknown gene

9. CTP phosphohydrolase (rxn00408_c0), EC 3.6.1.15, 3.6.1.5
   H2O + CTP => Phosphate + H+ + CDP  (cytosol_0)
   Genes: unknown gene

10. ATP:CMP phosphotransferase (rxn00364_c0), EC 2.7.4.14, 2.7.4.25
   ATP + CMP + H+ <=> ADP + CDP  (cytosol_0)
   Genes: unknown gene

11. CDP phosphohydrolase (rxn00366_c0), EC 3.6.1.5, 3.6.1.6
   H2O + CDP => Phosphate + CMP + 2 H+  (cytosol_0)
   Genes: unknown gene

12. ATP CDP phosphotransferase (rxn00409_c0), EC 2.7.4.6
   ATP + CDP <=> ADP + CTP  (cytosol_0)
   Genes: unknown gene

13. ATP UDP phosphotransferase d0 (rxn00117_d0), EC 2.7.4.6
   ATP + UDP <=> ADP + UTP  (stroma_0)
   Genes: unknown gene

14. ATP UDP phosphotransferase m0 (rxn00117_m0), EC 2.7.4.6
   ATP + UDP <=> ADP + UTP  (mitochondria_0)
   Genes: unknown gene

15. ATP UDP phosphotransferase n0 (rxn00117_n0), EC 2.7.4.6
   ATP + UDP <=> ADP + UTP  (nucleus_0)
   Genes: unknown gene

16. ATP UDP phosphotransferase x0 (rxn00117_x0), EC 2.7.4.6
   ATP + UDP <=> ADP + UTP  (peroxisome_0)
   Genes: unknown gene

17. UTP phosphohydrolase g0 (rxn00120_g0), EC 3.6.1.15, 3.6.1.39, 3.6.1.5
   H2O + UTP => Phosphate + UDP + H+  (Golgi_0)
   Genes: unknown gene

18. Cytidine-5'-monophosphate phosphohydrolase (rxn00363_c0), EC 3.1.3.5, 3.1.3.91
   H2O + CMP <=> Phosphate + Cytidine  (cytosol_0)
   Genes: unknown gene

19. CTP phosphohydrolase g0 (rxn00408_g0), EC 3.6.1.15, 3.6.1.5
   H2O + CTP => Phosphate + H+ + CDP  (Golgi_0)
   Genes: unknown gene

20. CDP phosphohydrolase g0 (rxn00366_g0), EC 3.6.1.5, 3.6.1.6
   H2O + CDP => Phosphate + CMP + 2 H+  (Golgi_0)
   Genes: unknown gene

21. ATP CDP phosphotransferase d0 (rxn00409_d0), EC 2.7.4.6
   ATP + CDP <=> ADP + CTP  (stroma_0)
   Genes: unknown gene

22. ATP CDP phosphotransferase m0 (rxn00409_m0), EC 2.7.4.6
   ATP + CDP <=> ADP + CTP  (mitochondria_0)
   Genes: unknown gene

23. ATP CDP phosphotransferase n0 (rxn00409_n0), EC 2.7.4.6
   ATP + CDP <=> ADP + CTP  (nucleus_0)
   Genes: unknown gene

24. ATP CDP phosphotransferase x0 (rxn00409_x0), EC 2.7.4.6
   ATP + CDP <=> ADP + CTP  (peroxisome_0)
   Genes: unknown gene

25. hydrogen carbonate L glutamine amido ligase ADP forming carbamate phosphorylating d0 (rxn00414_d0), EC 6.3.5.5
   H2O + 2 ATP + L-Glutamine + H2CO3 => 2 ADP + Phosphate + L-Glutamate + 2 H+ + Carbamoylphosphate  (stroma_0)
   Genes: unknown gene

26. Carbamoyl-phosphate:L-aspartate carbamoyltransferase (rxn01018_d0), EC 2.1.3.2
   L-Aspartate + Carbamoylphosphate <=> Phosphate + H+ + N-Carbamoyl-L-aspartate  (stroma_0)
   Genes: unknown gene

27. (S)-Dihydroorotate amidohydrolase (rxn01465_d0), EC 3.5.2.3
   H2O + S-Dihydroorotate <=> H+ + N-Carbamoyl-L-aspartate  (stroma_0)
   Genes: unknown gene

28. 5,6-Dihydrouracil:NADP+ oxidoreductase (rxn00720_d0), EC 1.3.1.2
   NADP + Hydrouracil <=> NADPH + H+ + Uracil  (stroma_0)
   Genes: unknown gene

29. UMP diphosphate phospho alpha D ribosyltransferase d0 (rxn00711_d0), EC 2.4.2.9
   Uracil + PRPP => PPi + H+ + UMP  (stroma_0)
   Genes: unknown gene

30. dCMP aminohydrolase (rxn01217_c0), EC 3.5.4.12
   H2O + H+ + dCMP => NH3 + dUMP  (cytosol_0)
   Genes: unknown gene

31. 5,10-Methylenetetrahydrofolate:dUMP C-methyltransferase (rxn01520_c0), EC 2.1.1.45
   5-10-Methylenetetrahydrofolate + dUMP => dTMP + Dihydrofolate  (cytosol_0)
   Genes: unknown gene

32. ATP:dTMP phosphotransferase (rxn01513_c0), EC 2.7.4.12, 2.7.4.13, 2.7.4.9
   ATP + H+ + dTMP <=> ADP + dTDP  (cytosol_0)
   Genes: unknown gene

33. dTDP phosphohydrolase (rxn01511_c0), EC 3.6.1.5, 3.6.1.6
   H2O + dTDP => Phosphate + 2 H+ + dTMP  (cytosol_0)
   Genes: unknown gene

34. ATP dTDP phosphotransferase (rxn01512_c0), EC 2.7.4.6
   ATP + dTDP <=> ADP + TTP  (cytosol_0)
   Genes: unknown gene

35. dTTP nucleotidohydrolase (rxn01514_c0), EC 3.6.1.15, 3.6.1.39, 3.6.1.5
   H2O + TTP => Phosphate + H+ + dTDP  (cytosol_0)
   Genes: unknown gene

36. Orotidine 5 phosphate diphosphate phospho alpha D ribosyl transferase (rxn01362_c0), EC 2.4.2.10
   PRPP + Orotate => PPi + H+ + Orotidylic acid  (cytosol_0)
   Genes: unknown gene

37. orotidine 5 phosphate carboxy lyase UMP forming (rxn00710_c0), EC 4.1.1.23
   H+ + Orotidylic acid => CO2 + UMP  (cytosol_0)
   Genes: unknown gene

38. (S)-Dihydroorotate amidohydrolase (rxn01465_c0), EC 3.5.2.3
   H2O + S-Dihydroorotate <=> H+ + N-Carbamoyl-L-aspartate  (cytosol_0)
   Genes: unknown gene

39. ATP dTDP phosphotransferase d0 (rxn01512_d0), EC 2.7.4.6
   ATP + dTDP <=> ADP + TTP  (stroma_0)
   Genes: unknown gene

40. ATP dTDP phosphotransferase n0 (rxn01512_n0), EC 2.7.4.6
   ATP + dTDP <=> ADP + TTP  (nucleus_0)
   Genes: unknown gene

41. ATP dTDP phosphotransferase x0 (rxn01512_x0), EC 2.7.4.6
   ATP + dTDP <=> ADP + TTP  (peroxisome_0)
   Genes: unknown gene

42. ATP:dTMP phosphotransferase (rxn01513_m0), EC 2.7.4.12, 2.7.4.13, 2.7.4.9
   ATP + H+ + dTMP <=> ADP + dTDP  (mitochondria_0)
   Genes: unknown gene

43. ATP dTDP phosphotransferase m0 (rxn01512_m0), EC 2.7.4.6
   ATP + dTDP <=> ADP + TTP  (mitochondria_0)
   Genes: unknown gene

44. dTTP nucleotidohydrolase (rxn01514_g0), EC 3.6.1.15, 3.6.1.39, 3.6.1.5
   H2O + TTP => Phosphate + H+ + dTDP  (Golgi_0)
   Genes: unknown gene

45. dTDP phosphohydrolase g0 (rxn01511_g0), EC 3.6.1.5, 3.6.1.6
   H2O + dTDP => Phosphate + 2 H+ + dTMP  (Golgi_0)
   Genes: unknown gene

46. 5,6-Dihydrouracil amidohydrolase (rxn01626_c0), EC 3.5.2.2
   H2O + Hydrouracil => H+ + 3-Ureidopropanoate  (cytosol_0)
   Genes: unknown gene

47. N-Carbamoyl-beta-alanine amidohydrolase (rxn00654_c0), EC 3.5.1.6
   H2O + 2 H+ + 3-Ureidopropanoate => CO2 + NH3 + beta-Alanine  (cytosol_0)
   Genes: unknown gene

48. 5,6-Dihydrouracil amidohydrolase (rxn01626_r0), EC 3.5.2.2
   H2O + Hydrouracil => H+ + 3-Ureidopropanoate  (endoplasmic_Reticulum_0)
   Genes: unknown gene

49. ATP dCDP phosphotransferase (rxn01673_c0), EC 2.7.4.6
   ATP + dCDP <=> ADP + dCTP  (cytosol_0)
   Genes: unknown gene

50. ATP dCDP phosphotransferase d0 (rxn01673_d0), EC 2.7.4.6
   ATP + dCDP <=> ADP + dCTP  (stroma_0)
   Genes: unknown gene

51. ATP dCDP phosphotransferase m0 (rxn01673_m0), EC 2.7.4.6
   ATP + dCDP <=> ADP + dCTP  (mitochondria_0)
   Genes: unknown gene

52. ATP dCDP phosphotransferase n0 (rxn01673_n0), EC 2.7.4.6
   ATP + dCDP <=> ADP + dCTP  (nucleus_0)
   Genes: unknown gene

53. ATP dCDP phosphotransferase x0 (rxn01673_x0), EC 2.7.4.6
   ATP + dCDP <=> ADP + dCTP  (peroxisome_0)
   Genes: unknown gene

54. ATP dUDP phosphotransferase (rxn01678_c0), EC 2.7.4.6
   ATP + dUDP <=> ADP + dUTP  (cytosol_0)
   Genes: unknown gene

55. dUTP nucleotidohydrolase (rxn01519_c0), EC 3.6.1.19, 3.6.1.23
   H2O + dUTP => PPi + 2 H+ + dUMP  (cytosol_0)
   Genes: unknown gene

56. ATP dUDP phosphotransferase d0 (rxn01678_d0), EC 2.7.4.6
   ATP + dUDP <=> ADP + dUTP  (stroma_0)
   Genes: unknown gene

57. ATP dUDP phosphotransferase m0 (rxn01678_m0), EC 2.7.4.6
   ATP + dUDP <=> ADP + dUTP  (mitochondria_0)
   Genes: unknown gene

58. ATP dUDP phosphotransferase n0 (rxn01678_n0), EC 2.7.4.6
   ATP + dUDP <=> ADP + dUTP  (nucleus_0)
   Genes: unknown gene

59. ATP dUDP phosphotransferase x0 (rxn01678_x0), EC 2.7.4.6
   ATP + dUDP <=> ADP + dUTP  (peroxisome_0)
   Genes: unknown gene